Cholesterol metabolism in an organism or community that the file does not name
Subsystem of workspaceWorkingMsiModel25Aug (franciscozorrilla/Chalmers-iGEM2018), a genome-scale metabolic model of an organism or community that the file does not name. It holds 3 reactions.

reaction | equation | compartment | EC | gene rule | PMID
HMR_1531 | H+ + NADPH + O2 + provitamin D3 → 27alpha-hydroxy-7-dehydrocholesterol + H2O + NADP+ | system | 1.14.13.15 | - | -
HMR_1570 | H+ + NADPH + zymosterol → cholestenol + NADP+ | system | 1.3.1.72 | - | -
HMR_1577 | HMG-CoA → acetoacetate + acetyl-CoA | system | 4.1.3.4 | - | -